One subsystem of Path2Models BMID000000142194, a genome-scale metabolic model of Methylophaga sp. (strain JAM1): 23 reactions and 41 genes.
The model assigns no subsystems; reactions are grouped by the KEGG pathway of their KEGG reaction, so a group may be only a fragment of its pathway. Arrows are two-way because the pipeline did not curate directions.

reaction | equation | compartment | EC | gene rule | PMID
Succinate:CoA ligase (ADP-forming) | ADP + phosphate + succinyl-CoA(5-) ⇌ CoA + succinate(2-) + ATP | intracellular | 6.2.1.4, 6.2.1.5 | Q7A_1351 or Q7A_1352 | -
Succinate:(acceptor) oxidoreductase | H(+) + succinate(2-) + FAD ⇌ H(+) + FADH2 + fumarate(2-) | intracellular | 1.3.5.1, 1.3.99.1 | Q7A_1559 or Q7A_1560 or Q7A_1561 | -
(S)-malate hydro-lyase (fumarate-forming) | H2O + fumarate(2-) ⇌ (S)-malate | intracellular | 4.2.1.2 | Q7A_1755 or Q7A_2255 | -
(S)-malate:NAD+ oxidoreductase | H(+) + NADH(2-) + oxaloacetate ⇌ NAD(+) + (S)-malate | intracellular | 1.1.1.299, 1.1.1.37, 1.1.1.38 | Q7A_97 | -
succinyl-CoA:malate CoA-transferase | succinyl-CoA(5-) + (S)-malate ⇌ (S)-malyl-CoA + succinate(2-) | intracellular | 2.8.3.- | Q7A_1351 or Q7A_1352 | -
5-methyltetrahydrofolate:NAD+ oxidoreductase | H(+) + NADH(2-) + (6R)-5,10-methylenetetrahydrofolate ⇌ 5-methyltetrahydrofolate(2-) + NAD(+) | intracellular | 1.5.1.20 | Q7A_2513 | -
isocitrate hydro-lyase (cis-aconitate-forming) | H2O + cis-aconitate(3-) ⇌ isocitrate(3-) | intracellular | 4.2.1.3 | Q7A_2075 | -
Isocitrate:NADP+ oxidoreductase (decarboxylating) | CO(2) + 2-oxoglutarate + NADPH ⇌ NADP(+) + isocitrate(3-) | intracellular | 1.1.1.42 | Q7A_266 | -
3-hydroxypropionate:NADP+ oxidoreductase | H(+) + 3-oxopropanoate + NADPH ⇌ NADP(+) + 3-hydroxypropanoate | intracellular | 1.1.1.-, 1.1.1.298 | Q7A_1156 | -
5,10-methylenetetrahydrofolate:NADP+ oxidoreductase | (6R)-5,10-methylenetetrahydrofolate + NADP(+) ⇌ (6R)-5,10-methenyltetrahydrofolate + NADPH | intracellular | 1.5.1.5 | Q7A_1068 | -
5,10-Methenyltetrahydrofolate 5-hydrolase (decyclizing) | H2O + (6R)-5,10-methenyltetrahydrofolate ⇌ H(+) + 10-formyltetrahydrofolate(2-) | intracellular | 3.5.4.9, 6.3.4.3 | Q7A_1068 | -
Formate:tetrahydrofolate ligase (ADP-forming) | ATP + formate + (6S)-5,6,7,8-tetrahydrofolate ⇌ 10-formyltetrahydrofolate(2-) + ADP + phosphate | intracellular | 3.5.4.9, 6.3.4.3 | Q7A_2347 or Q7A_132 or Q7A_2064 | -
formate:NADP+ oxidoreductase | formate + NADP(+) ⇌ CO(2) + NADPH | intracellular | 1.2.1.2, 1.2.1.43 | Q7A_803 or Q7A_805 or Q7A_806 or Q7A_807 or Q7A_898 or Q7A_899 or Q7A_901 or Q7A_903 | -
phosphate:oxaloacetate carboxy-lyase (adding phosphate;phosphoenolpyruvate-forming) | H(+) + oxaloacetate + phosphate ⇌ CO(2) + H2O + phosphoenolpyruvate | intracellular | 4.1.1.31 | Q7A_2929 | -
pyruvate:ferredoxin 2-oxidoreductase (CoA-acetylating) | H(+) + CO(2) + reduced ferredoxin + acetyl-CoA(4-) ⇌ CoA + oxidized ferredoxin + pyruvate | intracellular | 1.2.7.-, 1.2.7.1 | Q7A_2083 or Q7A_2084 or Q7A_2085 | -
2-oxoglutarate:ferredoxin oxidoreductase (decarboxylating) | 2 H(+) + CO(2) + 2 reduced ferredoxin + succinyl-CoA(5-) ⇌ CoA + 2 oxidized ferredoxin + 2-oxoglutarate | intracellular | 1.2.7.3 | Q7A_2083 | -
Pyruvate:carbon-dioxide ligase (ADP-forming) | pyruvate + ATP + bicarbonate ⇌ H(+) + oxaloacetate + ADP + phosphate | intracellular | 6.4.1.1 | Q7A_1447 or Q7A_2130 or Q7A_2131 or Q7A_2132 | -
acetyl-CoA:oxaloacetate C-acetyltransferase [(pro-S)-carboxymethyl-forming, ADP-phosphorylating] | CoA + citrate + ATP ⇌ acetyl-CoA(4-) + oxaloacetate + ADP + phosphate | intracellular | 2.3.3.8, 4.1.3.6 | Q7A_2823 | -
Acetate:CoA ligase (AMP-forming) | diphosphate(3-) + AMP + acetyl-CoA(4-) ⇌ CoA + acetate + ATP | intracellular | 6.2.1.1 | Q7A_1891 | -
ATP:acetate phosphotransferase | acetyl phosphate(2-) + ADP ⇌ acetate + ATP | intracellular | 2.7.2.1, 2.7.2.15 | Q7A_1066 | -
Acetyl-CoA:carbon-dioxide ligase (ADP-forming) | H(+) + malonyl-CoA(5-) + ADP + phosphate ⇌ acetyl-CoA(4-) + ATP + bicarbonate | intracellular | 6.4.1.2 | Q7A_127 or Q7A_128 or Q7A_1518 or Q7A_2192 | -
ATP:pyruvate,water phosphotransferase | H2O + pyruvate + ATP ⇌ 2 H(+) + AMP + phosphoenolpyruvate + phosphate | intracellular | 2.7.9.2 | Q7A_1390 or Q7A_565 | -
citrate hydro-lyase (cis-aconitate-forming) | H2O + cis-aconitate(3-) ⇌ citrate | intracellular | 4.2.1.3, 4.2.1.4 | Q7A_2075 | -

Genes: Q7A_1891, Q7A_1351, Q7A_1352, Q7A_1755, Q7A_2255, Q7A_2075, Q7A_97, Q7A_1447, Q7A_2130, Q7A_2131, Q7A_2132, Q7A_1156, Q7A_1066, Q7A_266, Q7A_2929, Q7A_1390, Q7A_565, Q7A_127, Q7A_128, Q7A_1518, Q7A_2192, Q7A_1559, Q7A_1560, Q7A_1561, Q7A_2513, Q7A_1068, Q7A_2347, Q7A_132, Q7A_2064, Q7A_2083, Q7A_2084, Q7A_2085, Q7A_2823, Q7A_803, Q7A_805, Q7A_806, Q7A_807, Q7A_898, Q7A_899, Q7A_901, Q7A_903

Subsystem: Carbon fixation pathways in prokaryotes